GCA_014131695.1 (dienerlab/2026_strain_course): anteiso-branched-chain fatty acid biosynthesis
Organism: an organism or community that the file does not name
82 reactions and 7 genes.

- 2-Oxoglutarate + L-Leucine <-> L-Glutamate + 4MOP in the cytosol. L-Leucine:2-oxoglutarate aminotransferase (EC 2.6.1.42), encoded by CP036346_1_1591.
- 2-Oxoglutarate + L-Valine <-> L-Glutamate + 3-Methyl-2-oxobutanoate in the cytosol. L-Valine:2-oxoglutarate aminotransferase (EC 2.6.1.42), encoded by CP036346_1_1591.
- 2-Oxoglutarate + L-Isoleucine <-> L-Glutamate + 3MOP in the cytosol. L-Isoleucine:2-oxoglutarate aminotransferase (EC 2.6.1.42), encoded by CP036346_1_1591.
- H+ + NADH + (2E)-Dodecenoyl-[acp] -> NAD + Dodecanoyl-ACP in the cytosol. Dodecanoyl-[acyl-carrier protein]:malonyl-CoA C-acyltransferase(decarboxylating, oxoacyl- and enoyl-reducing) (EC 1.3.1.9), encoded by CP036346_1_500.
- H+ + Dodecanoyl-ACP + Malonyl-acyl-carrierprotein- -> CO2 + 3-oxotetradecanoyl-acp + ACP in the cytosol. dodecanoyl-[acyl-carrier-protein]:malonyl-[acyl-carrier-protein] C-acyltransferase (decarboxylating) (EC 2.3.1.179, 2.3.1.41), encoded by CP036346_1_499 or CP036346_1_504.
- NADP + HMA <-> H+ + NADPH + 3-oxotetradecanoyl-acp in the cytosol. (3R)-3-Hydroxytetradecanoyl-[acyl-carrier-protein]:NADP+ oxidoreductase (EC 1.1.1.100), encoded by CP036346_1_503.
- H2O + Dodecanoyl-ACP -> H+ + ACP + ddca in the cytosol. Dodecanoyl-[acyl-carrier-protein] hydrolase (EC 3.1.2.21), encoded by CP036346_1_1387 or CP036346_1_1587.
- (R)-3-Hydroxybutanoyl-[acyl-carrier protein] -> H2O + But-2-enoyl-[acyl-carrier protein] in the cytosol. (3R)-3-Hydroxybutanoyl-[acyl-carrier-protein] hydro-lyase (EC 4.2.1.59), no gene assigned.
- H+ + NADH + But-2-enoyl-[acyl-carrier protein] -> NAD + Butyryl-ACP in the cytosol. Butyryl-[acyl-carrier protein]:malonyl-CoA C-acyltransferase(decarboxylating, oxoacyl- and enoyl-reducing) (EC 1.3.1.9), encoded by CP036346_1_500.
- H+ + Butyryl-ACP + Malonyl-acyl-carrierprotein- -> CO2 + 3-Oxohexanoyl-[acp] + ACP in the cytosol. butyryl-[acyl-carrier protein]:malonyl-[acyl-carrier-protein] C-acyltransferase (decarboxylating) (EC 2.3.1.179, 2.3.1.41), encoded by CP036346_1_499 or CP036346_1_504.
- NADP + D-3-Hydroxyhexanoyl-[acp] <-> H+ + NADPH + 3-Oxohexanoyl-[acp] in the cytosol. (3R)-3-Hydroxyhexanoyl-[acyl-carrier-protein]:NADP+ oxidoreductase (EC 1.1.1.100), encoded by CP036346_1_503.
- H+ + NADPH + But-2-enoyl-[acyl-carrier protein] -> NADP + Butyryl-ACP in the cytosol. Butyryl-[acyl-carrier protein]:malonyl-CoA C-acyltransferase(decarboxylating, oxoacyl- and enoyl-reducing and thioester-hydrolysing) (EC 1.3.1.10, 1.3.1.104, 1.3.1.39), encoded by CP036346_1_500.
- (R)-3-Hydroxyacyl-[acyl-carrier protein] <-> H2O + But-2-enoyl-[acyl-carrier protein] in the cytosol. 3-hydroxyacyl-[acyl-carrier-protein] dehydratase (n-C4:0) (EC 4.2.1.59), no gene assigned.
- D-3-Hydroxyhexanoyl-[acp] <-> H2O + (2E)-Hexenoyl-[acp] in the cytosol. (3R)-3-Hydroxybutanoyl-[acyl-carrier-protein] hydro-lyase (EC 4.2.1.59), no gene assigned.
- H+ + NADH + (2E)-Hexenoyl-[acp] -> NAD + Hexanoyl-ACP in the cytosol. Hexanoyl-[acyl-carrier protein]:malonyl-CoA C-acyltransferase(decarboxylating, oxoacyl- and enoyl-reducing) (EC 1.3.1.9), encoded by CP036346_1_500.
- H+ + Hexanoyl-ACP + Malonyl-acyl-carrierprotein- -> CO2 + 3-oxooctanoyl-acp + ACP in the cytosol. hexanoyl-[acyl-carrier protein]:malonyl-[acyl-carrier-protein] C-acyltransferase (decarboxylating) (EC 2.3.1.179, 2.3.1.41), encoded by CP036346_1_499 or CP036346_1_504.
- NADP + (R)-3-Hydroxyoctanoyl-[acyl-carrier protein] <-> H+ + NADPH + 3-oxooctanoyl-acp in the cytosol. (3R)-3-Hydroxyoctanoyl-[acyl-carrier-protein]:NADP+ oxidoreductase (EC 1.1.1.100), encoded by CP036346_1_503.
- H+ + NADPH + (2E)-Hexenoyl-[acp] -> NADP + Hexanoyl-ACP in the cytosol. Hexanoyl-[acyl-carrier protein]:oxoacyl- and enoyl-reducing and thioester-hydrolysing) (EC 1.3.1.10, 1.3.1.104, 1.3.1.39), encoded by CP036346_1_500.
- R-3-hydroxypalmitoyl-acyl-carrierprotein- <-> H2O + (2E)-Hexadecenoyl-[acp] in the cytosol. (3R)-3-Hydroxypalmitoyl-[acyl-carrier-protein] hydro-lyase (EC 4.2.1.59), no gene assigned.
- H+ + NADH + (2E)-Hexadecenoyl-[acp] -> NAD + hexadecanoyl-acp in the cytosol. Hexadecanoyl-[acyl-carrier protein]:malonyl-CoA C-acyltransferase(decarboxylating, oxoacyl- and enoyl-reducing) (EC 1.3.1.9), encoded by CP036346_1_500.
- H+ + NADPH + (2E)-Hexadecenoyl-[acp] -> NADP + hexadecanoyl-acp in the cytosol. Hexadecanoyl-[acyl-carrier protein:malonyl-CoA C-acyltransferase(decarboxylating, oxoacyl- and enoyl-reducing and thioester-hydrolysing) (EC 1.3.1.10, 1.3.1.104, 1.3.1.39), encoded by CP036346_1_500.
- H+ + NADH + (2E)-Hexadecenoyl-[acp] -> NAD + Palmitoyl-ACP in the cytosol. trans hexadecenoyl-[acp] reductase (EC 1.3.1.9), encoded by CP036346_1_500.
- H+ + NADPH + (2E)-Hexadecenoyl-[acp] <-> NADP + Palmitoyl-ACP in the cytosol. trans hexadecenoyl-[acp] reductase (NADPH, B-specific) (EC 1.3.1.10, 1.3.1.104, 1.3.1.39), encoded by CP036346_1_500.
- (R)-3-Hydroxyoctanoyl-[acyl-carrier protein] -> H2O + (2E)-Octenoyl-[acp] in the cytosol. (3R)-3-Hydroxybutanoyl-[acyl-carrier-protein] hydro-lyase (EC 4.2.1.59), no gene assigned.
- H+ + NADH + (2E)-Octenoyl-[acp] -> NAD + Octanoyl-ACP in the cytosol. Octanoyl-[acyl-carrier protein]:malonyl-CoA C-acyltransferase(decarboxylating, oxoacyl- and enoyl-reducing) (EC 1.3.1.9), encoded by CP036346_1_500.
- H+ + Octanoyl-ACP + Malonyl-acyl-carrierprotein- -> CO2 + 3-oxodecanoyl-acp + ACP in the cytosol. Octanoyl-[acyl-carrier protein]:malonyl-[acyl-carrier-protein] C-acyltransferase (decarboxylating) (EC 2.3.1.179, 2.3.1.41), encoded by CP036346_1_499 or CP036346_1_504.
- H+ + NADPH + 3-oxodecanoyl-acp -> NADP + (R)-3-Hydroxydecanoyl-[acyl-carrier protein] in the cytosol. (3R)-3-Hydroxydecanoyl-[acyl-carrier-protein]:NADP+ oxidoreductase (EC 1.1.1.100), encoded by CP036346_1_503.
- (R)-3-Hydroxydecanoyl-[acyl-carrier protein] <-> H2O + (2E)-Decenoyl-[acp] in the cytosol. (3R)-3-Hydroxybutanoyl-[acyl-carrier-protein] hydro-lyase (EC 4.2.1.59), no gene assigned.
- H+ + NADH + (2E)-Decenoyl-[acp] -> NAD + Decanoyl-ACP in the cytosol. Decanoyl-[acyl-carrier protein]:malonyl-CoA C-acyltransferase(decarboxylating, oxoacyl- and enoyl-reducing) (EC 1.3.1.9), encoded by CP036346_1_500.
- H+ + Decanoyl-ACP + Malonyl-acyl-carrierprotein- -> CO2 + 3-oxododecanoyl-acp + ACP in the cytosol. Decanoyl-[acyl-carrier protein]:malonyl-[acyl-carrier-protein] C-acyltransferase (decarboxylating) (EC 2.3.1.179, 2.3.1.41), encoded by CP036346_1_499 or CP036346_1_504.
- NADP + D-3-Hydroxydodecanoyl-[acp] <-> H+ + NADPH + 3-oxododecanoyl-acp in the cytosol. (3R)-3-Hydroxydodecanoyl-[acyl-carrier-protein]:NADP+ oxidoreductase (EC 1.1.1.100), encoded by CP036346_1_503.
- H+ + NADPH + (2E)-Decenoyl-[acp] -> NADP + Decanoyl-ACP in the cytosol. Decanoyl-[acyl-carrier protein]:malonyl-CoA C-acyltransferase(decarboxylating, oxoacyl- and enoyl-reducing and thioester-hydrolysing) (EC 1.3.1.10, 1.3.1.104, 1.3.1.39), encoded by CP036346_1_500.
- H+ + NADPH + (2E)-Octenoyl-[acp] -> NADP + Octanoyl-ACP in the cytosol. Octanoyl-[acyl-carrier protein]:malonyl-CoA C-acyltransferase(decarboxylating, oxoacyl- and enoyl-reducing and thioester-hydrolysing) (EC 1.3.1.10, 1.3.1.104, 1.3.1.39), encoded by CP036346_1_500.
- HMA <-> H2O + (2E)-Tetradecenoyl-[acp] in the cytosol. (3R)-3-Hydroxypalmitoyl-[acyl-carrier-protein] hydro-lyase (EC 4.2.1.59), no gene assigned.
- H+ + NADH + (2E)-Tetradecenoyl-[acp] -> NAD + Myristoyl-ACP in the cytosol. Tetradecanoyl-[acyl-carrier protein]:malonyl-CoA C-acyltransferase(decarboxylating, oxoacyl- and enoyl-reducing) (EC 1.3.1.9), encoded by CP036346_1_500.
- H+ + Myristoyl-ACP + Malonyl-acyl-carrierprotein- -> CO2 + 3-oxohexadecanoyl-acp + ACP in the cytosol. Tetradecanoyl-[acyl-carrier protein]:malonyl-[acyl-carrier-protein] C-acyltransferase (decarboxylating) (EC 2.3.1.179, 2.3.1.41), encoded by CP036346_1_499 or CP036346_1_504.
- NADP + R-3-hydroxypalmitoyl-acyl-carrierprotein- <-> H+ + NADPH + 3-oxohexadecanoyl-acp in the cytosol. (3R)-3-Hydroxypalmitoyl-[acyl-carrier-protein]:NADP+ oxidoreductase (EC 1.1.1.100), encoded by CP036346_1_503.
- H+ + NADPH + (2E)-Tetradecenoyl-[acp] -> NADP + Myristoyl-ACP in the cytosol. Tetradecanoyl-[acyl-carrier protein]:malonyl-CoA C-acyltransferase(decarboxylating, oxoacyl- and enoyl-reducing and thioester-hydrolysing) (EC 1.3.1.10, 1.3.1.104, 1.3.1.39), encoded by CP036346_1_500.
- NADP + (R)-3-Hydroxybutanoyl-[acyl-carrier protein] <-> H+ + NADPH + Acetoacetyl-ACP in the cytosol. (3R)-3-Hydroxybutanoyl-[acyl-carrier protein]:NADP+ oxidoreductase (EC 1.1.1.100), encoded by CP036346_1_503.
- H+ + Malonyl-acyl-carrierprotein- + Acetyl-ACP -> CO2 + Acetoacetyl-ACP + ACP in the cytosol. Acyl-[acyl-carrier-protein]:malonyl-[acyl-carrier-protein] C-acyltransferase (decarboxylating) (EC 2.3.1.179, 2.3.1.41), encoded by CP036346_1_499 or CP036346_1_504.
- H+ + NADPH + (2E)-Dodecenoyl-[acp] -> NADP + Dodecanoyl-ACP in the cytosol. Dodecanoyl-[acyl-carrier protein]: malonyl-CoA C-acyltransferase(decarboxylating, oxoacyl- and enoyl-reducing and thioester-hydrolysing) (EC 1.3.1.10, 1.3.1.104, 1.3.1.39), encoded by CP036346_1_500.
- H+ + NADPH + 4-methyl-3-oxo-hexanoyl-ACP <-> NADP + 4-methyl-3-hydroxy-hexanoyl-ACP in the cytosol. 4-methyl-3-oxo-hexanoyl-ACP:NADP+ oxidoreductase (EC 1.1.1.100), encoded by CP036346_1_503.
- H+ + NADPH + 6-methyl-3-oxo-octanoyl-ACP <-> NADP + 6-methyl-3-hydroxy-octanoyl-ACP in the cytosol. 6-methyl-3-oxo-octanoyl-ACP:NADP+ oxidoreductase (EC 1.1.1.100), encoded by CP036346_1_503.
- H+ + NADPH + 8-methyl-3-oxo-decanoyl-ACP <-> NADP + 8-methyl-3-hydroxy-decanoyl-ACP in the cytosol. 8-methyl-3-oxo-decanoyl-ACP:NADP+ oxidoreductase (EC 1.1.1.100), encoded by CP036346_1_503.
- H+ + NADPH + 10-methyl-3-oxo-dodecanoyl-ACP <-> NADP + 10-methyl-3-hydroxy-dodecanoyl-ACP in the cytosol. 10-methyl-3-oxo-dodecanoyl-ACP:NADP+ oxidoreductase (EC 1.1.1.100), encoded by CP036346_1_503.
- H+ + NADPH + 12-methyl-3-oxo-tetra-decanoyl-ACP <-> NADP + 12-methyl-3-hydroxy-tetra-decanoyl-ACP in the cytosol. 12-methyl-3-oxo-tetra-decanoyl-ACP:NADP+ oxidoreductase (EC 1.1.1.100), encoded by CP036346_1_503.
- H+ + NADPH + 14-methyl-3-oxo-hexa-decanoyl-ACP <-> NADP + 14-methyl-3-hydroxy-hexa-decanoyl-ACP in the cytosol. 14-methyl-3-oxo-hexa-decanoyl-ACP:NADP+ oxidoreductase (EC 1.1.1.100), encoded by CP036346_1_503.
- H+ + NADPH + 5-methyl-3-oxo-hexanoyl-ACP <-> NADP + 5-methyl-3-hydroxy-hexanoyl-ACP in the cytosol. 5-methyl-3-oxo-hexanoyl-ACP:NADP+ oxidoreductase (EC 1.1.1.100), encoded by CP036346_1_503.
- H+ + NADPH + 7-methyl-3-oxo-octanoyl-ACP <-> NADP + 7-methyl-3-hydroxy-octanoyl-ACP in the cytosol. 7-methyl-3-oxo-octanoyl-ACP:NADP+ oxidoreductase (EC 1.1.1.100), encoded by CP036346_1_503.
- H+ + NADPH + 9-methyl-3-oxo-decanoyl-ACP <-> NADP + 9-methyl-3-hydroxy-decanoyl-ACP in the cytosol. 9-methyl-3-oxo-decanoyl-ACP:NADP+ oxidoreductase (EC 1.1.1.100), encoded by CP036346_1_503.
- H+ + NADPH + 11-methyl-3-oxo-dodecanoyl-ACP <-> NADP + 11-methyl-3-hydroxy-dodecanoyl-ACP in the cytosol. 11-methyl-3-oxo-dodecanoyl-ACP:NADP+ oxidoreductase (EC 1.1.1.100), encoded by CP036346_1_503.
- H+ + NADPH + 13-methyl-3-oxo-tetra-decanoyl-ACP <-> NADP + 13-methyl-3-hydroxy-tetra-decanoyl-ACP in the cytosol. 13-methyl-3-oxo-tetra-decanoyl-ACP:NADP+ oxidoreductase (EC 1.1.1.100), encoded by CP036346_1_503.
- H+ + NADPH + 15-methyl-3-oxo-hexa-decanoyl-ACP <-> NADP + 15-methyl-3-hydroxy-hexa-decanoyl-ACP in the cytosol. 15-methyl-3-oxo-hexa-decanoyl-ACP:NADP+ oxidoreductase (EC 1.1.1.100), encoded by CP036346_1_503.
- H+ + NADPH + 4-methyl-3-oxo-pentanoyl-ACP <-> NADP + 4-methyl-3-hydroxy-pentanoyl-ACP in the cytosol. 4-methyl-3-oxo-pentanoyl-ACP:NADP+ oxidoreductase (EC 1.1.1.100), encoded by CP036346_1_503.
- H+ + NADPH + 6-methyl-3-oxo-heptanoyl-ACP <-> NADP + 6-methyl-3-hydroxy-heptanoyl-ACP in the cytosol. 6-methyl-3-oxo-heptanoyl-ACP:NADP+ oxidoreductase (EC 1.1.1.100), encoded by CP036346_1_503.
- H+ + NADPH + 8-methyl-3-oxo-nonanoyl-ACP <-> NADP + 8-methyl-3-hydroxy-nonanoyl-ACP in the cytosol. 8-methyl-3-oxo-nonanoyl-ACP:NADP+ oxidoreductase (EC 1.1.1.100), encoded by CP036346_1_503.
- H+ + NADPH + 10-methyl-3-oxo-undecanoyl-ACP <-> NADP + 10-methyl-3-hydroxy-undecanoyl-ACP in the cytosol. 10-methyl-3-oxo-undecanoyl-ACP:NADP+ oxidoreductase (EC 1.1.1.100), encoded by CP036346_1_503.
- H+ + NADPH + 12-methyl-3-oxo-tridecanoyl-ACP <-> NADP + 12-methyl-3-hydroxy-tridecanoyl-ACP in the cytosol. 12-methyl-3-oxo-tridecanoyl-ACP:NADP+ oxidoreductase (EC 1.1.1.100), encoded by CP036346_1_503.
- H+ + NADPH + 14-methyl-3-oxo-pentadecanoyl-ACP <-> NADP + 14-methyl-3-hydroxy-pentadecanoyl-ACP in the cytosol. 14-methyl-3-oxo-pentadecanoyl-ACP:NADP+ oxidoreductase (EC 1.1.1.100), encoded by CP036346_1_503.
- H+ + NADPH + 3-Oxooctodecanoyl-ACP <-> NADP + 3-Hydroxyoctodecanoyl-ACP in the cytosol. 3-Hydroxyoctodecanoyl-ACP:NADP+ oxidoreductase (EC 1.1.1.100), encoded by CP036346_1_503.
- H+ + NADH + trans-2,3-Dehydroacyl-[acyl-carrier protein] -> NAD + Acyl-[acyl-carrier protein] in the cytosol. acyl-[acyl-carrier-protein]:NAD+ oxidoreductase (EC 1.3.1.9), encoded by CP036346_1_500.
- H+ + NADPH + trans-2,3-Dehydroacyl-[acyl-carrier protein] -> NADP + Acyl-[acyl-carrier protein] in the cytosol. Acyl-[acyl-carrier protein]:NADP+ oxidoreductase (A-specific) (EC 1.3.1.10, 1.3.1.104, 1.3.1.39), encoded by CP036346_1_500.
- R-3-hydroxypalmitoyl-acyl-carrierprotein- <-> H2O + 2-Hexadecenoyl-[acyl-carrier protein] in the cytosol. (3R)-3-Hydroxypalmitoyl-[acyl-carrier protein] hydro-lyase (EC 4.2.1.59), no gene assigned.
- H+ + NADH + (2E)-Octadecenoyl-[acp] -> NAD + Stearoyl-[acyl-carrier protein] in the cytosol. rxn07579 (EC 1.3.1.9), encoded by CP036346_1_500.
- H+ + NADPH + 3-oxo-cis-dodec-5-enoyl-[acyl-carrier protein] <-> NADP + (R)-3-hydroxy-cis-dodec-5-enoyl-[acyl-carrier protein] in the cytosol. 3-oxoacyl-[acyl-carrier-protein] reductase (n-C12:1) (EC 1.1.1.100), encoded by CP036346_1_503.
- (R)-3-hydroxy-cis-dodec-5-enoyl-[acyl-carrier protein] -> H2O + trans-3-cis-5-dodecenoyl-[acyl-carrier protein] in the cytosol. 3-hydroxyacyl-[acyl-carrier-protein] dehydratase (n-C12:1) (EC 4.2.1.59), no gene assigned.
- H+ + NADH + trans-3-cis-5-dodecenoyl-[acyl-carrier protein] <-> NAD + cis-dodec-5-enoyl-[acyl-carrier protein] in the cytosol. enoyl-[acyl-carrier-protein] reductase (NADH) (n-C12:1) (EC 1.3.1.9), encoded by CP036346_1_500.
- H+ + NADPH + trans-3-cis-5-dodecenoyl-[acyl-carrier protein] <-> NADP + cis-dodec-5-enoyl-[acyl-carrier protein] in the cytosol. enoyl-[acyl-carrier-protein] reductase (NADPH) (n-C12:1) (EC 1.3.1.10, 1.3.1.104, 1.3.1.39), encoded by CP036346_1_500.
- H+ + NADPH + 3-oxo-cis-myristol-7-eoyl-[acyl-carrier protein] <-> NADP + (R)-3-hydroxy-cis-myristol-7-eoyl-[acyl-carrier protein] in the cytosol. 3-oxoacyl-[acyl-carrier-protein] reductase (n-C14:1) (EC 1.1.1.100), encoded by CP036346_1_503.
- (R)-3-hydroxy-cis-myristol-7-eoyl-[acyl-carrier protein] -> H2O + trans-3-cis-7-myristoleoyl-[acyl-carrier protein] in the cytosol. 3-hydroxyacyl-[acyl-carrier-protein] dehydratase (n-C14:1) (EC 4.2.1.59), no gene assigned.
- H+ + NADH + trans-3-cis-7-myristoleoyl-[acyl-carrier protein] <-> NAD + Tetradecenoyl-ACP in the cytosol. enoyl-[acyl-carrier-protein] reductase (NADH) (n-C14:1) (EC 1.3.1.9), encoded by CP036346_1_500.
- H+ + NADPH + trans-3-cis-7-myristoleoyl-[acyl-carrier protein] <-> NADP + Tetradecenoyl-ACP in the cytosol. enoyl-[acyl-carrier-protein] reductase (NADPH) (n-C14:1) (EC 1.3.1.10, 1.3.1.104, 1.3.1.39), encoded by CP036346_1_500.
- H+ + NADPH + 3-oxo-cis-palm-9-eoyl-[acyl-carrier protein] <-> NADP + (R)-3-hydroxy-cis-palm-9-eoyl-[acyl-carrier protein] in the cytosol. 3-oxoacyl-[acyl-carrier-protein] reductase (n-C16:1) (EC 1.1.1.100), encoded by CP036346_1_503.
- (R)-3-hydroxy-cis-palm-9-eoyl-[acyl-carrier protein] -> H2O + trans-3-cis-9-palmitoleoyl-[acyl-carrier protein] in the cytosol. 3-hydroxyacyl-[acyl-carrier-protein] dehydratase (n-C16:1) (EC 4.2.1.59), no gene assigned.
- H+ + NADH + trans-3-cis-9-palmitoleoyl-[acyl-carrier protein] <-> NAD + Hexadecenoyl-ACP in the cytosol. enoyl-[acyl-carrier-protein] reductase (NADH) (n-C16:1) (EC 1.3.1.9), encoded by CP036346_1_500.
- H+ + NADPH + trans-3-cis-9-palmitoleoyl-[acyl-carrier protein] <-> NADP + Hexadecenoyl-ACP in the cytosol. enoyl-[acyl-carrier-protein] reductase (NADPH) (n-C16:1) (EC 1.3.1.10, 1.3.1.104, 1.3.1.39), encoded by CP036346_1_500.
- H+ + NADPH + 3-Oxooctadecanoyl-[acyl-carrier protein] <-> NADP + R-3-Hydroxyoctadecanoyl-acyl-carrierprotein- in the cytosol. 3-oxoacyl-[acyl-carrier-protein] reductase (n-C18:0) (EC 1.1.1.100), encoded by CP036346_1_503.
- R-3-Hydroxyoctadecanoyl-acyl-carrierprotein- -> H2O + trans-octadec-2-enoyl-[acyl-carrier protein] in the cytosol. 3-hydroxyacyl-[acyl-carrier-protein] dehydratase (n-C18:0) (EC 4.2.1.59), no gene assigned.
- H+ + NADPH + 3-oxo-cis-vacc-11-enoyl-[acyl-carrier protein] <-> NADP + (R)-3-hydroxy-cis-vacc-11-enoyl-[acyl-carrier protein] in the cytosol. 3-oxoacyl-[acyl-carrier-protein] reductase (n-C18:1) (EC 1.1.1.100), encoded by CP036346_1_503.
- (R)-3-hydroxy-cis-vacc-11-enoyl-[acyl-carrier protein] -> H2O + trans-3-cis-11-vacceoyl-[acyl-carrier protein] in the cytosol. 3-hydroxyacyl-[acyl-carrier-protein] dehydratase (n-C18:1) (EC 4.2.1.59), no gene assigned.
- H+ + NADH + trans-3-cis-11-vacceoyl-[acyl-carrier protein] <-> NAD + Octadecenoyl-ACP in the cytosol. enoyl-[acyl-carrier-protein] reductase (NADH) (n-C18:1) (EC 1.3.1.9), encoded by CP036346_1_500.
- H+ + NADPH + trans-3-cis-11-vacceoyl-[acyl-carrier protein] <-> NADP + Octadecenoyl-ACP in the cytosol. enoyl-[acyl-carrier-protein] reductase (NADPH) (n-C18:1) (EC 1.3.1.10, 1.3.1.104, 1.3.1.39), encoded by CP036346_1_500.

Genes: CP036346_1_1591, CP036346_1_500, CP036346_1_503, CP036346_1_499, CP036346_1_504, CP036346_1_1387, CP036346_1_1587